Pathway: Biosynthesis of cofactors - Chloroherpeton thalassium (part 2 of 2)
KEGG pathway cts01240
Organism: Chloroherpeton thalassium (Prokaryotes > Bacteria > Chlorobiota > Chloroherpeton)
Derived from the reference map by orthology, which does not show that the pathway is active here.

## Pimeloyl-ACP biosynthesis, BioC-BioH pathway, malonyl-ACP => pimeloyl-ACP (module M00572, partly present)
(7) 3-Ketopimeloyl-[acp] methyl ester => 3-Hydroxypimeloyl-[acp] methyl ester. 3-Ketopimeloyl-[acp] methyl ester + NADPH + H+ <=> 3-Hydroxypimeloyl-[acp] methyl ester + NADP+ (R10120, EC 1.1.1.100). Catalysed by 3-oxoacyl-[acyl-carrier protein] reductase: Ctha_0369, Ctha_0674.
(8) 3-Hydroxypimeloyl-[acp] methyl ester => Enoylpimeloyl-[acp] methyl ester. Reaction R10121. No gene is listed for this step.
(9) Enoylpimeloyl-[acp] methyl ester => Pimeloyl-[acyl-carrier protein] methyl ester. Enoylpimeloyl-[acp] methyl ester + NADPH + H+ <=> Pimeloyl-[acyl-carrier protein] methyl ester + NADP+ (R10122, EC 1.3.1.10). Catalysed by enoyl-[acyl-carrier protein] reductase I: Ctha_0633.
(10) Pimeloyl-[acyl-carrier protein] methyl ester => Pimeloyl-[acyl-carrier protein]. Reaction R09725. No gene is listed for this step.

## Thiamine biosynthesis, prokaryotes, AIR (+ DXP/glycine) => TMP/TPP (module M00895, partly present)
(1) Sulfur-carrier protein => Adenylyl-[sulfur-carrier protein]. Reaction R07459. No gene is listed for this step.
(2) Adenylyl-[sulfur-carrier protein] => Thiocarboxy-[sulfur-carrier protein]. Reaction R07461. No gene is listed for this step.
(3) New starting compound: Glycine => Iminoglycine. Glycine + Oxygen <=> Iminoglycine + Hydrogen peroxide (R07463, EC 1.4.3.19). Catalysed by glycine oxidase: Ctha_2048.
(4) 1-Deoxy-D-xylulose 5-phosphate + Iminoglycine + Thiocarboxy-[sulfur-carrier protein] => 2-[(2R,5Z)-2-Carboxy-4-methylthiazol-5(2H)-ylidene]ethyl phosphate. 1-Deoxy-D-xylulose 5-phosphate + Iminoglycine + Thiocarboxy-[sulfur-carrier protein] <=> 2-[(2R,5Z)-2-Carboxy-4-methylthiazol-5(2H)-ylidene]ethyl phosphate + Sulfur-carrier protein + 2 H2O (R10247, EC 2.8.1.10). Catalysed by thiazole synthase: Ctha_2046.
(5) 2-[(2R,5Z)-2-Carboxy-4-methylthiazol-5(2H)-ylidene]ethyl phosphate => 2-(2-Carboxy-4-methylthiazol-5-yl)ethyl phosphate. Reaction R09977. No gene is listed for this step.
(6) New starting compound: Aminoimidazole ribotide => 4-Amino-2-methyl-5-(phosphooxymethyl)pyrimidine. Aminoimidazole ribotide + S-Adenosyl-L-methionine <=> 4-Amino-2-methyl-5-(phosphooxymethyl)pyrimidine + 5'-Deoxyadenosine + L-Methionine + Formate + CO (R03472, EC 4.1.99.17). Catalysed by phosphomethylpyrimidine synthase: Ctha_2401.
(7) 4-Amino-2-methyl-5-(phosphooxymethyl)pyrimidine => 4-Amino-5-hydroxymethyl-2-methylpyrimidine diphosphate. ATP + 4-Amino-2-methyl-5-(phosphooxymethyl)pyrimidine <=> ADP + 4-Amino-5-hydroxymethyl-2-methylpyrimidine diphosphate (R04509, EC 2.7.4.7). Catalysed by hydroxymethylpyrimidine/phosphomethylpyrimidine kinase: Ctha_2041.
(8) 4-Amino-5-hydroxymethyl-2-methylpyrimidine diphosphate + 2-(2-Carboxy-4-methylthiazol-5-yl)ethyl phosphate => Thiamin monophosphate. 4-Amino-5-hydroxymethyl-2-methylpyrimidine diphosphate + 2-(2-Carboxy-4-methylthiazol-5-yl)ethyl phosphate <=> Thiamin monophosphate + Diphosphate + CO2 (R10712, EC 2.5.1.3). Catalysed by thiamine-phosphate pyrophosphorylase: Ctha_2042, Ctha_2043.
(9) Thiamin monophosphate => Thiamin diphosphate. ATP + Thiamin monophosphate <=> ADP + Thiamin diphosphate (R00617, EC 2.7.4.16). Catalysed by thiamine-monophosphate kinase: Ctha_1228.

## Pantothenate biosynthesis, valine/L-aspartate => pantothenate (module M00119, partly present)
(1) L-Valine <=> 3-Methyl-2-oxobutanoic acid. L-Valine + 2-Oxoglutarate <=> 3-Methyl-2-oxobutanoic acid + L-Glutamate (R01214, EC 2.6.1.42). Catalysed by branched-chain amino acid aminotransferase: Ctha_0332.
(2) 3-Methyl-2-oxobutanoic acid => 2-Dehydropantoate. 5,10-Methylenetetrahydrofolate + 3-Methyl-2-oxobutanoic acid + H2O <=> Tetrahydrofolate + 2-Dehydropantoate (R01226, EC 2.1.2.11). Catalysed by 3-methyl-2-oxobutanoate hydroxymethyltransferase: Ctha_0205.
(3) 2-Dehydropantoate => (R)-Pantoate. Reaction R02472. No gene is listed for this step.
(4) New starting compound: L-Aspartate => beta-Alanine. L-Aspartate <=> beta-Alanine + CO2 (R00489, EC 4.1.1.11). Catalysed by aspartate 1-decarboxylase: Ctha_1794.
(5) (R)-Pantoate + beta-Alanine => Pantothenate. ATP + (R)-Pantoate + beta-Alanine <=> AMP + Diphosphate + Pantothenate (R02473, EC 6.3.2.1). Catalysed by pantoate--beta-alanine ligase: Ctha_0033.

## Pyridoxal phosphate biosynthesis, erythrose-4P => pyridoxal-P (module M00124, partly present)
(1) D-Erythrose 4-phosphate <=> 4-Phospho-D-erythronate. Reaction R01825. No gene is listed for this step.
(2) 4-Phospho-D-erythronate <=> 2-Oxo-3-hydroxy-4-phosphobutanoate. Reaction R04210. No gene is listed for this step.
(3) 2-Oxo-3-hydroxy-4-phosphobutanoate <=> O-Phospho-4-hydroxy-L-threonine. Reaction R05085. No gene is listed for this step.
(4) O-Phospho-4-hydroxy-L-threonine => 2-Amino-3-oxo-4-phosphonooxybutyrate. O-Phospho-4-hydroxy-L-threonine + NAD+ <=> 2-Amino-3-oxo-4-phosphonooxybutyrate + NADH + H+ (R05681, EC 1.1.1.262). Catalysed by 4-hydroxythreonine-4-phosphate dehydrogenase: Ctha_0568.
(5) 2-Amino-3-oxo-4-phosphonooxybutyrate => 3-Amino-2-oxopropyl phosphate. 2-Amino-3-oxo-4-phosphonooxybutyrate <=> 3-Amino-2-oxopropyl phosphate + CO2 (R07406, EC 1.1.1.262). Catalysed by 4-hydroxythreonine-4-phosphate dehydrogenase: Ctha_0568.
(6) 3-Amino-2-oxopropyl phosphate => Pyridoxine phosphate. 3-Amino-2-oxopropyl phosphate + 1-Deoxy-D-xylulose 5-phosphate <=> Pyridoxine phosphate + Orthophosphate + 2 H2O (R05838, EC 2.6.99.2). Catalysed by pyridoxine 5-phosphate synthase: Ctha_1842.
(7) Pyridoxine phosphate => Pyridoxal phosphate. Pyridoxine phosphate + Oxygen <=> Hydrogen peroxide + Pyridoxal phosphate (R00278, EC 1.4.3.5). Catalysed by pyridoxamine 5'-phosphate oxidase: Ctha_0608.

## C1-unit interconversion, prokaryotes (module M00140, partly present)
(1) Tetrahydrofolate => 5,10-Methylenetetrahydrofolate. 5,10-Methylenetetrahydrofolate + Glycine + H2O <=> Tetrahydrofolate + L-Serine (R00945, EC 2.1.2.1). Catalysed by glycine hydroxymethyltransferase: Ctha_1957.
(2) 5,10-Methylenetetrahydrofolate <=> 5,10-Methenyltetrahydrofolate. 5,10-Methylenetetrahydrofolate + NADP+ <=> 5,10-Methenyltetrahydrofolate + NADPH (R01220, EC 1.5.1.5). Catalysed by methylenetetrahydrofolate dehydrogenase (NADP+) / methenyltetrahydrofolate cyclohydrolase: Ctha_0449.
(3) 5,10-Methenyltetrahydrofolate <=> 10-Formyltetrahydrofolate. 5,10-Methenyltetrahydrofolate + H2O <=> 10-Formyltetrahydrofolate + H+ (R01655, EC 3.5.4.9). Catalysed by methylenetetrahydrofolate dehydrogenase (NADP+) / methenyltetrahydrofolate cyclohydrolase: Ctha_0449.
(4) 10-Formyltetrahydrofolate => Tetrahydrofolate. Reaction R00943. No gene is listed for this step.

## Biotin biosynthesis, pimeloyl-ACP/CoA => biotin (module M00123, partly present)
(1) Pimeloyl-[acyl-carrier protein] => 8-Amino-7-oxononanoate. Pimeloyl-[acyl-carrier protein] + L-Alanine <=> 8-Amino-7-oxononanoate + Acyl-carrier protein + CO2 (R10124, EC 2.3.1.47). Catalysed by 8-amino-7-oxononanoate synthase: Ctha_0219.
(2) New starting compound: Pimeloyl-CoA => 8-Amino-7-oxononanoate. Pimeloyl-CoA + L-Alanine <=> 8-Amino-7-oxononanoate + CoA + CO2 (R03210, EC 2.3.1.47). Catalysed by 8-amino-7-oxononanoate synthase: Ctha_0219.
(3) 8-Amino-7-oxononanoate => 7,8-Diaminononanoate. Reaction R03231. No gene is listed for this step.
(4) 7,8-Diaminononanoate => Dethiobiotin. Reaction R03182. No gene is listed for this step.
(5) Dethiobiotin => Biotin. Dethiobiotin + Sulfur donor + 2 S-Adenosyl-L-methionine + 2 e- + 2 H+ <=> Biotin + 2 L-Methionine + 2 5'-Deoxyadenosine (R01078, EC 2.8.1.6). Catalysed by biotin synthase: Ctha_0745.

## Further reactions
* Uroporphyrinogen III => Precorrin 2. 2 S-Adenosyl-L-methionine + Uroporphyrinogen III <=> 2 S-Adenosyl-L-homocysteine + Precorrin 2 (R03194, EC 2.1.1.107). Catalysed by uroporphyrin-III C-methyltransferase: Ctha_0952, Ctha_2224.
* Sirohydrochlorin => Cobalt-sirohydrochlorin. Sirohydrochlorin + Cobalt ion <=> Cobalt-sirohydrochlorin + 2 H+ (R05807, EC 4.99.1.3). Catalysed by sirohydrochlorin cobaltochelatase: Ctha_2223.
* Cobalt-sirohydrochlorin => Cobalt-factor III. Cobalt-sirohydrochlorin + S-Adenosyl-L-methionine <=> Cobalt-factor III + S-Adenosyl-L-homocysteine (R05808, EC 2.1.1.151). Catalysed by precorrin-2/cobalt-factor-2 C20-methyltransferase: Ctha_2221.
* Cobalt-precorrin 5B => Cobalt-precorrin 6. Cobalt-precorrin 5B + S-Adenosyl-L-methionine <=> Cobalt-precorrin 6 + S-Adenosyl-L-homocysteine (R07773, EC 2.1.1.195). Catalysed by cobalt-precorrin-5B (C1)-methyltransferase: Ctha_2212.
* Cobalt-precorrin 6 => Cobalt-dihydro-precorrin 6. Cobalt-precorrin 6 + NADH + H+ <=> Cobalt-dihydro-precorrin 6 + NAD+ (R05812, EC 1.3.1.106). Catalysed by precorrin-6A/cobalt-precorrin-6A reductase: Ctha_2214.
* Cobalt-dihydro-precorrin 6 => Cobalt-precorrin 7. Cobalt-dihydro-precorrin 6 + S-Adenosyl-L-methionine <=> Cobalt-precorrin 7 + S-Adenosyl-L-homocysteine + CO2 (R07774, EC 2.1.1.196). Catalysed by precorrin-6B C5,15-methyltransferase / cobalt-precorrin-6B C5,C15-methyltransferase: Ctha_2217.
* Cobalt-precorrin 7 => Cobalt-precorrin 8. Cobalt-precorrin 7 + S-Adenosyl-L-methionine <=> Cobalt-precorrin 8 + S-Adenosyl-L-homocysteine (R07775, EC 2.1.1.289). Catalysed by precorrin-6B C5,15-methyltransferase / cobalt-precorrin-6B C5,C15-methyltransferase: Ctha_2217.
* Cobyrinate => Cob(II)yrinate a,c diamide. Cobyrinate + 2 L-Glutamine + 2 ATP + 2 H2O <=> Cob(II)yrinate a,c diamide + 2 L-Glutamate + 2 ADP + 2 Orthophosphate (R05815, EC 6.3.5.11). Catalysed by cobyrinic acid a,c-diamide synthase: Ctha_0796.
* Precorrin 2 => Precorrin 3A. S-Adenosyl-L-methionine + Precorrin 2 <=> S-Adenosyl-L-homocysteine + Precorrin 3A + H+ (R03948, EC 2.1.1.130). Catalysed by precorrin-2/cobalt-factor-2 C20-methyltransferase: Ctha_2221.
* Precorrin 6X => Precorrin 6Y. Precorrin 6Y + NADP+ <=> Precorrin 6X + NADPH + H+ (R05150, EC 1.3.1.54). Catalysed by precorrin-6A/cobalt-precorrin-6A reductase: Ctha_2214.
* Precorrin 6Y => Precorrin 8X. 2 S-Adenosyl-L-methionine + Precorrin 6Y <=> 2 S-Adenosyl-L-homocysteine + Precorrin 8X + CO2 (R05149, EC 2.1.1.132). Catalysed by precorrin-6B C5,15-methyltransferase / cobalt-precorrin-6B C5,C15-methyltransferase: Ctha_2217.
* Hydrogenobyrinate => Hydrogenobyrinate a,c diamide. Hydrogenobyrinate + 2 L-Glutamine + 2 ATP + 2 H2O <=> Hydrogenobyrinate a,c diamide + 2 Orthophosphate + 2 L-Glutamate + 2 ADP (R05224, EC 6.3.5.9). Catalysed by cobyrinic acid a,c-diamide synthase: Ctha_0796.
* Hydrogenobyrinate a,c diamide => Cob(II)yrinate a,c diamide. Hydrogenobyrinate a,c diamide + Cobalt ion + ATP + H2O <=> Cob(II)yrinate a,c diamide + Orthophosphate + ADP + H+ (R05227, EC 6.6.1.2). Catalysed by cobaltochelatase CobN: Ctha_2441, Ctha_2445.
* 2-Methoxy-6-all-trans-polyprenyl-1,4-benzoquinol => 5-Methoxy-2-methyl-3-(all-trans-polyprenyl)benzene-1,4-diol. S-Adenosyl-L-methionine + 2-Methoxy-6-all-trans-polyprenyl-1,4-benzoquinol <=> S-Adenosyl-L-homocysteine + 5-Methoxy-2-methyl-3-(all-trans-polyprenyl)benzene-1,4-diol (R09737, EC 2.1.1.201). Catalysed by demethylmenaquinone methyltransferase / 2-methoxy-6-polyprenyl-1,4-benzoquinol methylase: Ctha_1879.
* Coproporphyrinogen III => Coproporphyrin III. Coproporphyrinogen III + 3 Oxygen <=> Coproporphyrin III + 3 Hydrogen peroxide (R04178, EC 1.3.3.15). Catalysed by protoporphyrinogen/coproporphyrinogen III oxidase: Ctha_2411.
* 7,8-Dihydroneopterin => 6-(Hydroxymethyl)-7,8-dihydropterin. 7,8-Dihydroneopterin <=> Glycolaldehyde + 6-(Hydroxymethyl)-7,8-dihydropterin (R03504, EC 4.1.2.25). Catalysed by 7,8-dihydroneopterin aldolase/epimerase/oxygenase: Ctha_0257.
* 6-(Hydroxymethyl)-7,8-dihydropterin => Dihydropteroate. 6-(Hydroxymethyl)-7,8-dihydropterin + 4-Aminobenzoate <=> Dihydropteroate + H2O (R03066, EC 2.5.1.15). Catalysed by dihydropteroate synthase: Ctha_1339.
* 6-Hydroxymethyl-7,8-dihydropterin diphosphate => Dihydropteroate. 6-Hydroxymethyl-7,8-dihydropterin diphosphate + 4-Aminobenzoate <=> Diphosphate + Dihydropteroate (R03067, EC 2.5.1.15). Catalysed by dihydropteroate synthase: Ctha_1339.
* Dihydropteroate => Dihydrofolate. ATP + Dihydropteroate + L-Glutamate <=> ADP + Orthophosphate + Dihydrofolate (R02237, EC 6.3.2.12, 6.3.2.17). Catalysed by dihydrofolate synthase / folylpolyglutamate synthase: Ctha_0591.
* UDP-glucose => UDP-glucuronate. UDP-glucose + H2O + 2 NAD+ <=> UDP-glucuronate + 2 NADH + 2 H+ (R00286, EC 1.1.1.22). Catalysed by UDPglucose 6-dehydrogenase: Ctha_0204.
* Thiamin monophosphate => Thiamine. Thiamin monophosphate + H2O <=> Thiamine + Orthophosphate (R02135, EC 3.1.3.1). Catalysed by alkaline phosphatase: Ctha_0687, Ctha_1961.
* (2R)-O-Phospho-3-sulfolactate => (2R)-3-Sulfolactate. (2R)-O-Phospho-3-sulfolactate + H2O <=> (2R)-3-Sulfolactate + Orthophosphate (R05789, EC 3.1.3.71). Catalysed by 2-phosphosulfolactate phosphatase: Ctha_0508.
* 7,8-Dihydroneopterin 3'-triphosphate => 7,8-Dihydroneopterin. 7,8-Dihydroneopterin 3'-triphosphate + 3 H2O <=> 7,8-Dihydroneopterin + 3 Orthophosphate (R04620, EC 3.1.3.1). Catalysed by alkaline phosphatase: Ctha_0687, Ctha_1961; alkaline phosphatase D: Ctha_2249.
* Chorismate => 4-Amino-4-deoxychorismate. Chorismate + L-Glutamine <=> 4-Amino-4-deoxychorismate + L-Glutamate (R01716, EC 2.6.1.85). Catalysed by para-aminobenzoate synthetase / 4-amino-4-deoxychorismate lyase: Ctha_2549.
* 4-Amino-4-deoxychorismate => 4-Aminobenzoate. 4-Amino-4-deoxychorismate <=> 4-Aminobenzoate + Pyruvate (R05553, EC 4.1.3.38). Catalysed by para-aminobenzoate synthetase / 4-amino-4-deoxychorismate lyase: Ctha_2549.
* Heme O => Heme A. Heme O + H2O + 2 Acceptor <=> Heme A + 2 Reduced acceptor (R07412, EC 1.17.99.9). Catalysed by heme a synthase: Ctha_2324.
* GTP => 7,8-Dihydroneopterin 3'-triphosphate. GTP + H2O <=> 7,8-Dihydroneopterin 3'-triphosphate + Formate (R00424, EC 3.5.4.16). Catalysed by GTP cyclohydrolase IA: Ctha_0487.
* 7,8-Dihydroneopterin 3'-triphosphate => 6-Pyruvoyltetrahydropterin. 7,8-Dihydroneopterin 3'-triphosphate <=> 6-Pyruvoyltetrahydropterin + Triphosphate (R04286, EC 4.2.3.12). Catalysed by 6-pyruvoyltetrahydropterin/6-carboxytetrahydropterin synthase: Ctha_0486, Ctha_2613.
* 6-Pyruvoyltetrahydropterin => L-threo-Tetrahydrobiopterin. L-threo-Tetrahydrobiopterin + 2 NADP+ <=> 6-Pyruvoyltetrahydropterin + 2 NADPH + 2 H+ (R09990, EC 1.1.1.325). Catalysed by sepiapterin reductase: Ctha_0970.
* 4-Methyl-5-(2-phosphooxyethyl)thiazole + 4-Amino-5-hydroxymethyl-2-methylpyrimidine diphosphate => Thiamin monophosphate. 4-Amino-5-hydroxymethyl-2-methylpyrimidine diphosphate + 4-Methyl-5-(2-phosphooxyethyl)thiazole <=> Diphosphate + Thiamin monophosphate (R03223, EC 2.5.1.3). Catalysed by thiamine-phosphate pyrophosphorylase: Ctha_2042, Ctha_2043.
* NAD+ => NADP+. ATP + NAD+ <=> ADP + NADP+ (R00104, EC 2.7.1.23). Catalysed by NAD+ kinase: Ctha_1131.
* Tetrahydrofolate <=> THF-L-glutamate. ATP + Tetrahydrofolate + L-Glutamate <=> ADP + Orthophosphate + THF-L-glutamate (R00942, EC 6.3.2.17). Catalysed by dihydrofolate synthase / folylpolyglutamate synthase: Ctha_0591.
* UDP-glucuronate <=> UDP-D-galacturonate (R01385, EC 5.1.3.6). Catalysed by UDP-glucuronate 4-epimerase: Ctha_2482.
* Thiamine => 5-(2-Hydroxyethyl)-4-methylthiazole + 4-Amino-5-hydroxymethyl-2-methylpyrimidine. Thiamine + H2O <=> 4-Amino-5-hydroxymethyl-2-methylpyrimidine + 5-(2-Hydroxyethyl)-4-methylthiazole + H+ (R02133, EC 3.5.99.2). Catalysed by thiaminase (transcriptional activator TenA): Ctha_0667.
* 4-Amino-5-hydroxymethyl-2-methylpyrimidine => 4-Amino-2-methyl-5-(phosphooxymethyl)pyrimidine. ATP + 4-Amino-5-hydroxymethyl-2-methylpyrimidine <=> ADP + 4-Amino-2-methyl-5-(phosphooxymethyl)pyrimidine (R03471, EC 2.7.1.49). Catalysed by hydroxymethylpyrimidine/phosphomethylpyrimidine kinase: Ctha_2041.
* 5-(2-Hydroxyethyl)-4-methylthiazole => 4-Methyl-5-(2-phosphooxyethyl)thiazole. ATP + 5-(2-Hydroxyethyl)-4-methylthiazole <=> ADP + 4-Methyl-5-(2-phosphooxyethyl)thiazole (R04448, EC 2.7.1.50). Catalysed by hydroxyethylthiazole kinase: Ctha_1684.
* Enzyme N6-(dihydrolipoyl)lysine <=> Enzyme N6-(lipoyl)lysine. Enzyme N6-(dihydrolipoyl)lysine + NAD+ <=> Enzyme N6-(lipoyl)lysine + NADH + H+ (R07618, EC 1.8.1.4). Catalysed by dihydrolipoyl dehydrogenase: Ctha_2180.
* L-Methionine => S-Adenosyl-L-methionine. Orthophosphate + Diphosphate + S-Adenosyl-L-methionine <=> ATP + L-Methionine + H2O (R00177, EC 2.5.1.6). Catalysed by S-adenosylmethionine synthetase: Ctha_1913.
* Cob(I)alamin => Cobamide coenzyme. ATP + Cob(I)alamin <=> Triphosphate + Cobamide coenzyme (R01492, EC 2.5.1.17). Catalysed by cob(I)alamin adenosyltransferase: Ctha_2211; cob(I)alamin adenosyltransferase: Ctha_2119.
* Biopterin => Tetrahydrobiopterin. Tetrahydrobiopterin + 2 NADP+ <=> Biopterin + 2 NADPH + 2 H+ (R01812, EC 1.5.1.33). Catalysed by pteridine reductase: Ctha_1818.
* L-Cysteine => [Enzyme]-S-sulfanylcysteine. [Enzyme]-cysteine + L-Cysteine <=> [Enzyme]-S-sulfanylcysteine + L-Alanine (R07460, EC 2.8.1.7). Catalysed by cysteine desulfurase: Ctha_2689.
* Reduced FMN => Dimethylbenzimidazole. Reduced FMN + Oxygen <=> Dimethylbenzimidazole + D-Erythrose 4-phosphate + H2O (R09083, EC 1.13.11.79). Catalysed by 5,6-dimethylbenzimidazole synthase: Ctha_2225.
* Octanoic acid => [Lipoyl-carrier protein E2]-N6-octanoyl-L-lysine. ATP + Octanoic acid + Lipoyl-carrier protein E2 <=> [Lipoyl-carrier protein E2]-N6-octanoyl-L-lysine + AMP + Diphosphate (R12429, EC 6.3.1.20). Catalysed by lipoate---protein ligase: Ctha_0128.
* Biopterin => 7,8-Dihydrobiopterin. 7,8-Dihydrobiopterin + NADP+ <=> Biopterin + NADPH + H+ (R12644, EC 1.5.1.33). Catalysed by pteridine reductase: Ctha_1818.
* 7,8-Dihydrobiopterin => Tetrahydrobiopterin. Tetrahydrobiopterin + NADP+ <=> 7,8-Dihydrobiopterin + NADPH + H+ (R11765, EC 1.5.1.33). Catalysed by pteridine reductase: Ctha_1818.
* THF-polyglutamate <=> THF-polyglutamate. ATP + THF-polyglutamate(n) + L-Glutamate <=> ADP + Orthophosphate + THF-polyglutamate(n+1) (R04241, EC 6.3.2.17). Catalysed by dihydrofolate synthase / folylpolyglutamate synthase: Ctha_0591.

## Other genes on the map
* Ctha_0258: 2-amino-4-hydroxy-6-hydroxymethyldihydropteridine pyrophosphokinase [K00950; EC 2.7.6.3]

## Modules complete in this genome
* Riboflavin biosynthesis, plants and bacteria, GTP => riboflavin/FMN/FAD (M00125)
* Adenine ribonucleotide biosynthesis, IMP => ADP,ATP (M00049)
* Pyrimidine ribonucleotide biosynthesis, UMP => UDP/UTP,CDP/CTP (M00052)
* NAD biosynthesis, aspartate => quinolinate => NAD (M00115)
* Menaquinone biosynthesis, chorismate (+ polyprenyl-PP) => menaquinol (M00116)
* Coenzyme A biosynthesis, pantothenate => CoA (M00120)
* Cobalamin biosynthesis, cobyrinate a,c-diamide => cobalamin (M00122)
* L-threo-Tetrahydrobiopterin biosynthesis, GTP => L-threo-BH4 (M00843)
* Lipoic acid biosynthesis, plants and bacteria, octanoyl-ACP => dihydrolipoyl-E2/H (M00881)
* Molybdenum cofactor biosynthesis, GTP => molybdenum cofactor (M00880)
